Transport, extracellular in Streptococcus agalactiae FSL S3 090 (part 2 of 3)
Subsystem of AGORA2 Streptococcus agalactiae FSL S3 090, a genome-scale metabolic model of Streptococcus agalactiae FSL S3 090, version 2.01. It holds 467 reactions and 134 genes.

159. M-diaminopimelic acid ABC transport (DAPabc)
   meso-2,6-Diaminoheptanedioate [extracellular space] + ATP [cytosol] + Water [cytosol] -> meso-2,6-Diaminoheptanedioate [cytosol] + ADP [cytosol] + proton [cytosol] + hydrogenphosphate [cytosol]

160. transport of D-Glucuronate Diclofenac Acyl Glucuronide (DCF_GLCt)
   Diclofenac Acyl Glucuronide [extracellular space] -> Diclofenac Acyl Glucuronide [cytosol]
   Genes: 1154796.3.491_58.peg or 1154796.3.492_58.peg

161. beta-glucuronidase reaction product export Diclofenac (DCFte)
   Diclofenac [cytosol] -> Diclofenac [extracellular space]

162. transport of D-Glucuronate Di-N-Desethylamiodarone Glucuronide Conjugate (DDEA_Glc) (DDEA_GLCt)
   Di-N-Desethylamiodarone Glucuronide Conjugate (DDEA_Glc) [extracellular space] -> Di-N-Desethylamiodarone Glucuronide Conjugate (DDEA_Glc) [cytosol]
   Genes: 1154796.3.491_58.peg or 1154796.3.492_58.peg

163. beta-glucuronidase reaction product export Di-N-Desethylamiodarone (DDEA) (DDEAte)
   Di-N-Desethylamiodarone (DDEA) [cytosol] -> Di-N-Desethylamiodarone (DDEA) [extracellular space]

164. transport of D-Glucuronate Desmethylastemozole Glucuronide (DES_ASTZL_GLCt)
   Desmethylastemozole Glucuronide [extracellular space] -> Desmethylastemozole Glucuronide [cytosol]
   Genes: 1154796.3.491_58.peg or 1154796.3.492_58.peg

165. beta-glucuronidase reaction product export Desmethylastemizole (DES_ASTZLte)
   Desmethylastemizole [cytosol] -> Desmethylastemizole [extracellular space]

166. Gemcitabine (2,2-difluorodeoxycytidine) Purine nucleoside ABC transporter (DFDCYTDabc)
   ATP [cytosol] + Gemcitabine [extracellular space] + Water [cytosol] -> ADP [cytosol] + Gemcitabine [cytosol] + proton [cytosol] + hydrogenphosphate [cytosol]
   Genes: 1154796.3.1815_25.peg or 1154796.3.1816_24.peg or 1154796.3.1817_23.peg or 1154796.3.1818_22.peg or 1154796.3.1824_23.peg

167. 2,2-Difluorodeoxyuridine export (DFDURIte)
   2,2-Difluorodeoxyuridine [cytosol] -> 2,2-Difluorodeoxyuridine [extracellular space]
   Genes: 1154796.3.1815_25.peg or 1154796.3.1816_24.peg or 1154796.3.1817_23.peg or 1154796.3.1818_22.peg or 1154796.3.1824_23.peg

168. transport of D-Glucuronate Digoxin 16-Glucuronide (DIGOXIN_GLCt)
   Digoxin 16-Glucuronide [extracellular space] -> Digoxin 16-Glucuronide [cytosol]
   Genes: 1154796.3.491_58.peg or 1154796.3.492_58.peg

169. beta-glucuronidase reaction product export Digoxin (DIGOXINte)
   Digoxin [cytosol] -> Digoxin [extracellular space]

170. transport of D-Glucuronate Deleobuvir Glucuronide (DLB_GLCt)
   Deleobuvir Glucuronide [extracellular space] -> Deleobuvir Glucuronide [cytosol]
   Genes: 1154796.3.491_58.peg or 1154796.3.492_58.peg

171. beta-glucuronidase reaction product export Deleobuvir (DLBte)
   Deleobuvir [cytosol] -> Deleobuvir [extracellular space]

172. beta-glucuronidase reaction product export 5-O-Desmethyl Donepezil (DNPZ_5DESte)
   5-O-Desmethyl Donepezil [cytosol] -> 5-O-Desmethyl Donepezil [extracellular space]

173. beta-glucuronidase reaction product export 6-O-Desmethyldonepezil (DNPZ_6DESte)
   6-O-Desmethyldonepezil [cytosol] -> 6-O-Desmethyldonepezil [extracellular space]

174. transport of D-Glucuronate Donepezil Metabolite M11 (DNPZ_M11t)
   Donepezil Metabolite M11 [extracellular space] -> Donepezil Metabolite M11 [cytosol]
   Genes: 1154796.3.491_58.peg or 1154796.3.492_58.peg

175. transport of D-Glucuronate Donepezil Metabolite M12 (DNPZ_M12t)
   Donepezil Metabolite M12 [extracellular space] -> Donepezil Metabolite M12 [cytosol]
   Genes: 1154796.3.491_58.peg or 1154796.3.492_58.peg

176. transport of D-Glucuronate Donepezil Metabolite M13 (DNPZ_M13t)
   Donepezil Metabolite M13 [extracellular space] -> Donepezil Metabolite M13 [cytosol]
   Genes: 1154796.3.491_58.peg or 1154796.3.492_58.peg

177. transport of D-Glucuronate Donepezil Metabolite M14 (DNPZ_M14t)
   Donepezil Metabolite M14 [extracellular space] -> Donepezil Metabolite M14 [cytosol]
   Genes: 1154796.3.491_58.peg or 1154796.3.492_58.peg

178. beta-glucuronidase reaction product export Donepezil Metabolite M9 (DNPZ_M9te)
   Donepezil Metabolite M9 [cytosol] -> Donepezil Metabolite M9 [extracellular space]

179. transport of D-Glucuronate Etravarine Dihydroxylated Glucuronide (DOH_ETR_GLCt)
   Etravarine Dihydroxylated Glucuronide [extracellular space] -> Etravarine Dihydroxylated Glucuronide [cytosol]
   Genes: 1154796.3.491_58.peg or 1154796.3.492_58.peg

180. beta-glucuronidase reaction product export Etravarine Dihydroxylated (M4  M5  M6) (DOH_ETRte)
   Etravarine Dihydroxylated (M4, M5, M6) [cytosol] -> Etravarine Dihydroxylated (M4, M5, M6) [extracellular space]

181. transport of D-Glucuronate Dihydroxyvoriconazole Glucuronide (DOH_VCZ_GLCt)
   Dihydroxyvoriconazole Glucuronide [extracellular space] -> Dihydroxyvoriconazole Glucuronide [cytosol]
   Genes: 1154796.3.491_58.peg or 1154796.3.492_58.peg

182. beta-glucuronidase reaction product export Dihydroxyvoriconazole (DOH_VCZte)
   Dihydroxyvoriconazole [cytosol] -> Dihydroxyvoriconazole [extracellular space]

183. Deoxyribose transport via ABC system (DRIBabc)
   ATP [cytosol] + 2-deoxy-D-ribose [extracellular space] + Water [cytosol] -> ADP [cytosol] + 2-deoxy-D-ribose [cytosol] + proton [cytosol] + hydrogenphosphate [cytosol]
   Genes: SAG0038_RS116435 and SAG0038_RS116450 and SAG0038_RS116440 and SAG0038_RS116445

184. transport of D-Glucuronate Dextrorphan O-Glucuronide (DXO_GLCt)
   Dextrorphan O-Glucuronide [extracellular space] -> Dextrorphan O-Glucuronide [cytosol]
   Genes: 1154796.3.491_58.peg or 1154796.3.492_58.peg

185. beta-glucuronidase reaction product export Dextrorphan (DXOte)
   Dextrorphan [cytosol] -> Dextrorphan [extracellular space]

186. D-Lactate Transport via Proton Symport (D_LACt2)
   proton [extracellular space] + D-lactate [extracellular space] <-> proton [cytosol] + D-lactate [cytosol]

187. transport of D-Glucuronate Efavirenz Glucuronide (EFV_GLCt)
   Efavirenz Glucuronide [extracellular space] -> Efavirenz Glucuronide [cytosol]
   Genes: 1154796.3.491_58.peg or 1154796.3.492_58.peg

188. beta-glucuronidase reaction product export Efavirenz (EFVte)
   Efavirenz [cytosol] -> Efavirenz [extracellular space]

189. transport of D-Glucuronate Eltrombopag Glucuronide (M2) (ELTR_GLCt)
   Eltrombopag Glucuronide (M2) [extracellular space] -> Eltrombopag Glucuronide (M2) [cytosol]
   Genes: 1154796.3.491_58.peg or 1154796.3.492_58.peg

190. transport of D-Glucuronate Eltrombopag M3 (Glucuronide Conjugate) (ELTR_M3t)
   Eltrombopag M3 (Glucuronide Conjugate) [extracellular space] -> Eltrombopag M3 (Glucuronide Conjugate) [cytosol]
   Genes: 1154796.3.491_58.peg or 1154796.3.492_58.peg

191. transport of D-Glucuronate Eltrombopag M4 (Glucuronide Conjugate) (ELTR_M4t)
   Eltrombopag M4 (Glucuronide Conjugate) [extracellular space] -> Eltrombopag M4 (Glucuronide Conjugate) [cytosol]
   Genes: 1154796.3.491_58.peg or 1154796.3.492_58.peg

192. beta-glucuronidase reaction product export Eltrombopag (ELTRte)
   Eltrombopag [cytosol] -> Eltrombopag [extracellular space]

193. beta-glucuronidase reaction product export estradiol (ESTRADIOLte)
   Estradiol c [cytosol] -> Estradiol c [extracellular space]

194. Transport of estradiol-17-glucuronide (ESTRADIOLup)
   17beta-estradiol 3-glucosiduronic acid [extracellular space] -> 17beta-estradiol 3-glucosiduronic acid [cytosol]
   Genes: 1154796.3.491_58.peg or 1154796.3.492_58.peg

195. beta-glucuronidase reaction product export estriol (ESTRIOLte)
   Estriol c [cytosol] -> Estriol c [extracellular space]

196. beta-glucuronidase reaction product export estrone (ESTRONEt)
   Estrone cytosol [cytosol] -> Estrone cytosol [extracellular space]

197. Transport of Estrone-3-glucuronide (ESTRONEup)
   estrone 3-glucosiduronic acid [extracellular space] -> estrone 3-glucosiduronic acid [cytosol]
   Genes: 1154796.3.491_58.peg or 1154796.3.492_58.peg

198. ethanol reversible transport via proton symport (ETOHt2r)
   Ethanol [extracellular space] + proton [extracellular space] <-> Ethanol [cytosol] + proton [cytosol]

199. transport of D-Glucuronate Ezetimibe Glucuronide (EZTMB_GLCt)
   Ezetimibe Glucuronide [extracellular space] -> Ezetimibe Glucuronide [cytosol]
   Genes: 1154796.3.491_58.peg or 1154796.3.492_58.peg

200. beta-glucuronidase reaction product export Ezetimibe (EZTMBte)
   Ezetimibe [cytosol] -> Ezetimibe [extracellular space]

201. iron (II) transport via ABC system (FE2abc)
   ATP [cytosol] + Fe2+ [extracellular space] + Water [cytosol] -> ADP [cytosol] + Fe2+ [cytosol] + proton [cytosol] + hydrogenphosphate [cytosol]

202. iron (III) transport via ABC system (FE3abc), EC 3.6.3.30
   ATP [cytosol] + Fe3+ [extracellular space] + Water [cytosol] -> ADP [cytosol] + Fe3+ [cytosol] + proton [cytosol] + hydrogenphosphate [cytosol]

203. Ferrichrome transport via ABC module (FECRMabc)
   ATP [cytosol] + Ferrichrome [extracellular space] + Water [cytosol] -> ADP [cytosol] + Ferrichrome [cytosol] + proton [cytosol] + hydrogenphosphate [cytosol]
   Genes: (unknown gene and SAG0038_RS113045 and unknown genes and (SAG0038_RS113055 or SAG0038_RS119800))

204. iron (III) dicitrate transport via ABC system (FEDCabc)
   ATP [cytosol] + 2 Citrate [extracellular space] + Fe3+ [extracellular space] + Water [cytosol] -> ADP [cytosol] + 2 Citrate [cytosol] + Fe3+ [cytosol] + proton [cytosol] + hydrogenphosphate [cytosol]
   Genes: SAG0038_RS113060

205. formate transport via diffusion (FORt)
   Formate [extracellular space] <-> Formate [cytosol]

206. D-fructose transport via PEP:Pyr PTS (FRUpts)
   D-Fructose [extracellular space] + Phosphoenolpyruvate [cytosol] -> D-Fructose 1-phosphate [cytosol] + Pyruvate [cytosol]
   Genes: SAG0038_RS118375 and SAG0038_RS120055 and unknown gene and SAG0038_RS120055 and SAG0038_RS120055

207. transport of D-Glucuronate fluvstatin-glucuronide (FVSGLUCt)
   fluvstatin-glucuronide [extracellular space] -> fluvstatin-glucuronide [cytosol]
   Genes: 1154796.3.491_58.peg or 1154796.3.492_58.peg

208. transport of D-Glucuronate des-isopropyl-dihydro-fluvastatin-tetranor-glucuronide (FVSTETGLUt)
   des-isopropyl-dihydro-fluvastatin-tetranor-glucuronide [extracellular space] -> des-isopropyl-dihydro-fluvastatin-tetranor-glucuronide [cytosol]
   Genes: 1154796.3.491_58.peg or 1154796.3.492_58.peg

209. beta-glucuronidase reaction product export des-isopropyl-dihydro-fluvastatin-tetranor (FVSTETte)
   des-isopropyl-dihydro-fluvastatin-tetranor [cytosol] -> des-isopropyl-dihydro-fluvastatin-tetranor [extracellular space]

210. beta-glucuronidase reaction product export fluvastatin (FVSte)
   fluvastatin [cytosol] -> fluvastatin [extracellular space]

211. Galactitol transport via PEP:Pyr PTS (GALTpts)
   galactitol [extracellular space] + Phosphoenolpyruvate [cytosol] -> Galactitol 1-phosphate [cytosol] + Pyruvate [cytosol]
   Genes: SAG0038_RS113725 and SAG0038_RS118375 and unknown genes

212. D-galactose transport via ABC system (GALabc), EC 3.6.3.17
   ATP [cytosol] + D-Galactose [extracellular space] + Water [cytosol] -> ADP [cytosol] + D-Galactose [cytosol] + proton [cytosol] + hydrogenphosphate [cytosol]

213. D-glucosamine transport via PEP:Pyr PTS (GAMpts)
   D-Glucosamine [extracellular space] + Phosphoenolpyruvate [cytosol] -> D-Glucosamine 6-phosphate [cytosol] + Pyruvate [cytosol]
   Genes: SAG0038_RS118375 and unknown gene

214. gbbtn[c] ABC transport (GBBTNabc)
   ATP [cytosol] + gamma-butyrobetaine [extracellular space] + Water [cytosol] -> ADP [cytosol] + gamma-butyrobetaine [cytosol] + proton [cytosol] + hydrogenphosphate [cytosol]
   Genes: SAG0038_RS113760 and SAG0038_RS113765 and SAG0038_RS113765

215. transport of D-Glucuronate glucuronide-conjugate of 3-methoxy-acetaminophen (GLC3MEACPt)
   glucuronide-conjugate of 3-methoxy-acetaminophen [extracellular space] -> glucuronide-conjugate of 3-methoxy-acetaminophen [cytosol]
   Genes: 1154796.3.491_58.peg or 1154796.3.492_58.peg

216. glucuronate transport in via proton symport (GLCURt2r)
   D-glucuronate [extracellular space] + proton [extracellular space] <-> D-glucuronate [cytosol] + proton [cytosol]

217. D-glucose transport via ABC system (GLCabc), EC 3.6.3.17
   ATP [cytosol] + D-glucose [extracellular space] + Water [cytosol] -> ADP [cytosol] + D-glucose [cytosol] + proton [cytosol] + hydrogenphosphate [cytosol]
   Genes: SAG0038_RS115725

218. D-glucose transport via PEP:Pyr PTS (GLCpts)
   D-glucose [extracellular space] + Phosphoenolpyruvate [cytosol] -> D-Glucose 6-phosphate [cytosol] + Pyruvate [cytosol]
   Genes: unknown genes and SAG0038_RS118375) or (SAG0038_RS115565 and SAG0038_RS115565)

219. L-glutamine transport via ABC system (GLNabc), EC 3.6.3.21
   ATP [cytosol] + L-glutamine [extracellular space] + Water [cytosol] -> ADP [cytosol] + L-glutamine [cytosol] + proton [cytosol] + hydrogenphosphate [cytosol]
   Genes: 1154796.3.180_24.peg

220. transport of D-Glucuronate Galantamine Glucuronide (GLTMN_GLCt)
   Galantamine Glucuronide [extracellular space] -> Galantamine Glucuronide [cytosol]
   Genes: 1154796.3.491_58.peg or 1154796.3.492_58.peg

221. beta-glucuronidase reaction product export Galantamine (GLTMNte)
   Galantamine [cytosol] -> Galantamine [extracellular space]

222. L-glutamate transport via proton symport, reversible (GLUt2r)
   L-glutamate [extracellular space] + proton [extracellular space] <-> L-glutamate [cytosol] + proton [cytosol]

223. Glycyl-L-asparagine transport via ABC system (GLYASNabc)
   ATP [cytosol] + Glycyl-L-asparagine [extracellular space] + Water [cytosol] -> ADP [cytosol] + Glycyl-L-asparagine [cytosol] + proton [cytosol] + hydrogenphosphate [cytosol]
   Genes: SAG0038_RS116270 or (SAG0038_RS120265 or SAG0038_RS116280) or (SAG0038_RS120270 or SAG0038_RS116275) or SAG0038_RS116290

224. Glycyl-L-aspartate transport via ABC system (GLYASPabc)
   ATP [cytosol] + Glycyl-L-aspartate [extracellular space] + Water [cytosol] -> ADP [cytosol] + Glycyl-L-aspartate [cytosol] + proton [cytosol] + hydrogenphosphate [cytosol]
   Genes: SAG0038_RS116270 or (SAG0038_RS120265 or SAG0038_RS116280) or (SAG0038_RS120270 or SAG0038_RS116275) or SAG0038_RS116290

225. Glycine betaine transport via ABC system (GLYBabc)
   ATP [cytosol] + glycine betaine [extracellular space] + Water [cytosol] -> ADP [cytosol] + glycine betaine [cytosol] + proton [cytosol] + hydrogenphosphate [cytosol]
   Genes: (SAG0038_RS113765 and SAG0038_RS113760 and SAG0038_RS113765) or SAG0038_RS117900 or SAG0038_RS0110910 or SAG0038_RS113760

226. Glycine betaine transport via proton symport, reversible (GLYBt2r)
   glycine betaine [extracellular space] + proton [extracellular space] <-> glycine betaine [cytosol] + proton [cytosol]
   Genes: SAG0038_RS116920 or SAG0038_RS116925

227. glycerol-3-phosphate transport in via proton symport irreversible (GLYC3Pti)
   Glycerol 3-phosphate [extracellular space] + proton [extracellular space] -> Glycerol 3-phosphate [cytosol] + proton [cytosol]
   Genes: WP_000914221.1 or SAG0038_RS119600

228. Gly-Cys ABC transporter (GLYCYSabc)
   ATP [cytosol] + Gly-Cys [extracellular space] + Water [cytosol] -> ADP [cytosol] + Gly-Cys [cytosol] + proton [cytosol] + hydrogenphosphate [cytosol]
   Genes: SAG0038_RS116270 or (SAG0038_RS116280 or SAG0038_RS120265) or (SAG0038_RS116275 or SAG0038_RS120270) or SAG0038_RS116290

229. Glycerol Transport via Channel (GLYCt)
   Glycerol [cytosol] <-> Glycerol [extracellular space]
   Genes: SAG0038_RS114460 or SAG0038_RS112145

230. Glycyl-L-glutamine transport via ABC system (GLYGLNabc)
   ATP [cytosol] + Glycyl-L-glutamine [extracellular space] + Water [cytosol] -> ADP [cytosol] + Glycyl-L-glutamine [cytosol] + proton [cytosol] + hydrogenphosphate [cytosol]
   Genes: SAG0038_RS116270 or (SAG0038_RS120265 or SAG0038_RS116280) or (SAG0038_RS116275 or SAG0038_RS120270) or SAG0038_RS116290

231. Glycyl-L-glutamate transport via ABC system (GLYGLUabc)
   ATP [cytosol] + Glycyl-L-glutamate [extracellular space] + Water [cytosol] -> ADP [cytosol] + Glycyl-L-glutamate [cytosol] + proton [cytosol] + hydrogenphosphate [cytosol]
   Genes: SAG0038_RS116270 or (SAG0038_RS116280 or SAG0038_RS120265) or (SAG0038_RS120270 or SAG0038_RS116275) or SAG0038_RS116290

232. Transport of Glycylleucine by the Apical Pept1 Amino Acid Transporters (GLYLEUPEPT1tc)
   Glycylleucine [extracellular space] + proton [extracellular space] -> Glycylleucine [cytosol] + proton [cytosol]
   Genes: SAG0038_RS116270 or (SAG0038_RS116280 or SAG0038_RS120265) or (SAG0038_RS120270 or SAG0038_RS116275) or SAG0038_RS116290

233. Glycyl-L-methionine transport via ABC system (GLYMETabc)
   ATP [cytosol] + Glycyl-L-methionine [extracellular space] + Water [cytosol] -> ADP [cytosol] + Glycyl-L-methionine [cytosol] + proton [cytosol] + hydrogenphosphate [cytosol]
   Genes: SAG0038_RS116270 or (SAG0038_RS116280 or SAG0038_RS120265) or (SAG0038_RS116275 or SAG0038_RS120270) or SAG0038_RS116290

234. Glycyl-L-phenylalanine transport via ABC system (GLYPHEabc)
   ATP [cytosol] + Glycylphenylalanine [extracellular space] + Water [cytosol] -> ADP [cytosol] + Glycylphenylalanine [cytosol] + proton [cytosol] + hydrogenphosphate [cytosol]
   Genes: SAG0038_RS116270 or (SAG0038_RS120265 or SAG0038_RS116280) or (SAG0038_RS120270 or SAG0038_RS116275) or SAG0038_RS116290

235. Glycyl-L-proline transport via ABC system (GLYPROabc)
   ATP [cytosol] + Glycylproline [extracellular space] + Water [cytosol] -> ADP [cytosol] + Glycylproline [cytosol] + proton [cytosol] + hydrogenphosphate [cytosol]
   Genes: SAG0038_RS116270 or (SAG0038_RS116280 or SAG0038_RS120265) or (SAG0038_RS120270 or SAG0038_RS116275) or SAG0038_RS116290

236. Glycyl-L-tyrosine transport via ABC system (GLYTYRabc)
   ATP [cytosol] + Glycyl-L-tyrosine [extracellular space] + Water [cytosol] -> ADP [cytosol] + Glycyl-L-tyrosine [cytosol] + proton [cytosol] + hydrogenphosphate [cytosol]
   Genes: SAG0038_RS116270 or (SAG0038_RS120265 or SAG0038_RS116280) or (SAG0038_RS120270 or SAG0038_RS116275) or SAG0038_RS116290

237. transport of D-Glucuronate Gemfibrozil 1-O-Beta-Glucuronide (GMFL_GLCt)
   Gemfibrozil 1-O-Beta-Glucuronide [extracellular space] -> Gemfibrozil 1-O-Beta-Glucuronide [cytosol]
   Genes: 1154796.3.491_58.peg or 1154796.3.492_58.peg

238. transport of D-Glucuronate M3 Glucuronide (GMFL_MIII_GLCt)
   M3 Glucuronide [extracellular space] -> M3 Glucuronide [cytosol]
   Genes: 1154796.3.491_58.peg or 1154796.3.492_58.peg

239. beta-glucuronidase reaction product export Gemfibrozil M3 (Benzoic Acid Metabolite) (GMFL_MIIIte)
   Gemfibrozil M3 (Benzoic Acid Metabolite) [cytosol] -> Gemfibrozil M3 (Benzoic Acid Metabolite) [extracellular space]

240. transport of D-Glucuronate M2 Glucuronide (GMFL_MII_GLCt)
   M2 Glucuronide [extracellular space] -> M2 Glucuronide [cytosol]
   Genes: 1154796.3.491_58.peg or 1154796.3.492_58.peg

241. beta-glucuronidase reaction product export Gemfibrozil M2 (Benzyl Alcohol Metabolite) (GMFL_MIIte)
   Gemfibrozil M2 (Benzyl Alcohol Metabolite) [cytosol] -> Gemfibrozil M2 (Benzyl Alcohol Metabolite) [extracellular space]

242. transport of D-Glucuronate M1 Glucuronide (GMFL_MI_GLCt)
   M1 Glucuronide [extracellular space] -> M1 Glucuronide [cytosol]
   Genes: 1154796.3.491_58.peg or 1154796.3.492_58.peg

243. beta-glucuronidase reaction product export Gemfibrozil M1 (4-Ring Hydroxylated Metabolite) (GMFL_MIte)
   Gemfibrozil M1 (4-Ring Hydroxylated Metabolite) [cytosol] -> Gemfibrozil M1 (4-Ring Hydroxylated Metabolite) [extracellular space]

244. beta-glucuronidase reaction product export Gemfibrozil (GMFLte)
   Gemfibrozil [cytosol] -> Gemfibrozil [extracellular space]

245. transport of D-Glucuronate glucuronide-thiomethyl-acetaminophen conjugate (GTACMPt)
   glucuronide-thiomethyl-acetaminophen conjugate [extracellular space] -> glucuronide-thiomethyl-acetaminophen conjugate [cytosol]
   Genes: 1154796.3.491_58.peg or 1154796.3.492_58.peg

246. H2O Transport via Diffusion (H2Ot)
   Water [extracellular space] <-> Water [cytosol]

247. Heme transport via ABC system (HEMEti), EC 3.6.3.41
   ATP [cytosol] + Water [cytosol] + Protoheme [extracellular space] -> ADP [cytosol] + proton [cytosol] + Protoheme [cytosol] + hydrogenphosphate [cytosol]

248. Transport of L-Histidine by Y+ Transporter (HISCAT1)
   L-histidine [cytosol] <-> L-histidine [extracellular space]
   Genes: 1154796.3.193_16.peg

249. Hydroxymethylpyrimidine transport via ABC (HMPyrABC)
   4-Amino-5-hydroxymethyl-2-methylpyrimidine [extracellular space] + ATP [cytosol] + Water [cytosol] -> 4-Amino-5-hydroxymethyl-2-methylpyrimidine [cytosol] + ADP [cytosol] + proton [cytosol] + hydrogenphosphate [cytosol]
   Genes: 1154796.3.630_26.peg or 1154796.3.631_29.peg or 1154796.3.632_28.peg

250. transport of D-Glucuronate Hesperetin 3 7-Diglucuronide (HST_37_DIGLCt)
   Hesperetin 3,7-Diglucuronide [extracellular space] -> Hesperetin 3,7-Diglucuronide [cytosol]
   Genes: 1154796.3.491_58.peg or 1154796.3.492_58.peg

251. transport of D-Glucuronate Hesperetin 3-O-Glucuronide 7-Sulfate (HST_3GLC_7St)
   Hesperetin 3-O-Glucuronide 7-Sulfate [extracellular space] -> Hesperetin 3-O-Glucuronide 7-Sulfate [cytosol]
   Genes: 1154796.3.491_58.peg or 1154796.3.492_58.peg

252. beta-glucuronidase reaction product export Hesperetin 3-O-Sulfate (HST_3_Ste)
   Hesperetin 3-O-Sulfate [cytosol] -> Hesperetin 3-O-Sulfate [extracellular space]

253. transport of D-Glucuronate Hesperetin 7-O-Glucuronide 3-Sulfate (HST_7GLC_3St)
   Hesperetin 7-O-Glucuronide 3-Sulfate [extracellular space] -> Hesperetin 7-O-Glucuronide 3-Sulfate [cytosol]
   Genes: 1154796.3.491_58.peg or 1154796.3.492_58.peg

254. beta-glucuronidase reaction product export Hesperetin 7-O-Sulfate (HST_7_Ste)
   Hesperetin 7-O-Sulfate [cytosol] -> Hesperetin 7-O-Sulfate [extracellular space]

255. beta-glucuronidase reaction product export Hesperetin (HSTte)
   Hesperetin [cytosol] -> Hesperetin [extracellular space]

256. transport of D-Glucuronate ibuprofen acyl glucuronide (IBUPGLUCt)
   ibuprofen acyl glucuronide [extracellular space] -> ibuprofen acyl glucuronide [cytosol]
   Genes: 1154796.3.491_58.peg or 1154796.3.492_58.peg

257. beta-glucuronidase reaction product export ibuprofen-S (IBUP_Ste)
   ibuprofen-S [cytosol] -> ibuprofen-S [extracellular space]

258. L-isoleucine transport via ABC system (ILEabc)
   ATP [cytosol] + Water [cytosol] + L-isoleucine [extracellular space] -> ADP [cytosol] + proton [cytosol] + L-isoleucine [cytosol] + hydrogenphosphate [cytosol]
   Genes: 1154796.3.1353_24.peg or 1154796.3.1354_25.peg or 1154796.3.1355_26.peg or 1154796.3.1356_23.peg or 1154796.3.1357_22.peg

259. Transport of L-Isoleucine  via Diffusion (ILEtec)
   L-isoleucine [extracellular space] <-> L-isoleucine [cytosol]
   Genes: 1154796.3.1284_29.peg

260. L isoleucine transport in via proton symport (ILEt2)
   proton [extracellular space] + L-isoleucine [extracellular space] -> proton [cytosol] + L-isoleucine [cytosol]
   Genes: SAG0038_RS114895 or SAG0038_RS114530

261. Transport of L-Isoleucine  via Sodium Symport (ILEt4)
   L-isoleucine [extracellular space] + Sodium [extracellular space] -> L-isoleucine [cytosol] + Sodium [cytosol]
   Genes: 1154796.3.1408_27.peg

262. transport of D-Glucuronate Indomethacin Glucuronide (IMN_GLCt)
   Indomethacin Glucuronide [extracellular space] -> Indomethacin Glucuronide [cytosol]
   Genes: 1154796.3.491_58.peg or 1154796.3.492_58.peg

263. beta-glucuronidase reaction product export Indomethacin (IMNte)
   Indomethacin [cytosol] -> Indomethacin [extracellular space]

264. transport of D-Glucuronate Indanyl Glucuronide M1 (INV_M1t)
   Indanyl Glucuronide M1 [extracellular space] -> Indanyl Glucuronide M1 [cytosol]
   Genes: 1154796.3.491_58.peg or 1154796.3.492_58.peg

265. beta-glucuronidase reaction product export Indinavir (INVte)
   Indinavir [cytosol] -> Indinavir [extracellular space]

266. transport of D-Glucuronate Isosorbide 5-Mononitrate 2-Beta-D-Glucuronide (ISOSORBIDE_5MN_GLCt)
   Isosorbide 5-Mononitrate 2-Beta-D-Glucuronide [extracellular space] -> Isosorbide 5-Mononitrate 2-Beta-D-Glucuronide [cytosol]
   Genes: 1154796.3.491_58.peg or 1154796.3.492_58.peg

267. beta-glucuronidase reaction product export Isosorbide 5-Mononitrate (ISOSORBIDE_5MNte)
   Isosorbide 5-Mononitrate [cytosol] -> Isosorbide 5-Mononitrate [extracellular space]

268. transport of D-Glucuronate Ketoprofen Glucuronide (KPROFEN_GLCt)
   Ketoprofen Glucuronide [extracellular space] -> Ketoprofen Glucuronide [cytosol]
   Genes: 1154796.3.491_58.peg or 1154796.3.492_58.peg

269. beta-glucuronidase reaction product export Ketoprofen (2-(3-Benzoylphenyl)Propionic Acid) (KPROFENte)
   Ketoprofen (2-(3-Benzoylphenyl)Propionic Acid) [cytosol] -> Ketoprofen (2-(3-Benzoylphenyl)Propionic Acid) [extracellular space]

270. L-leucine transport via ABC system (LEUabc)
   ATP [cytosol] + Water [cytosol] + L-leucine [extracellular space] -> ADP [cytosol] + proton [cytosol] + L-leucine [cytosol] + hydrogenphosphate [cytosol]
   Genes: 1154796.3.1353_24.peg or 1154796.3.1354_25.peg or 1154796.3.1355_26.peg or 1154796.3.1356_23.peg or 1154796.3.1357_22.peg

271. L-leucine reversible transport via proton symport (LEUt2r)
   proton [extracellular space] + L-leucine [extracellular space] <-> proton [cytosol] + L-leucine [cytosol]
   Genes: SAG0038_RS114530 or SAG0038_RS114895

272. Transport of L-Leucine via Sodium Symport (LEUt4)
   L-leucine [extracellular space] + Sodium [extracellular space] -> L-leucine [cytosol] + Sodium [cytosol]
   Genes: 1154796.3.1408_27.peg

273. beta-glucuronidase reaction product export Losartan-E3174/ losartan-M6 (LST4EXPte)
   Losartan-E3174/ losartan-M6 [cytosol] -> Losartan-E3174/ losartan-M6 [extracellular space]

274. transport of D-Glucuronate Losartan-N1-glucuronide (LSTN1GLUCt)
   Losartan-N1-glucuronide [extracellular space] -> Losartan-N1-glucuronide [cytosol]
   Genes: 1154796.3.491_58.peg or 1154796.3.492_58.peg

275. transport of D-Glucuronate Losartan-M4 (glucuronide derivative) (LSTNM4t)
   Losartan-M4 (glucuronide derivative) [extracellular space] -> Losartan-M4 (glucuronide derivative) [cytosol]
   Genes: 1154796.3.491_58.peg or 1154796.3.492_58.peg

276. transport of D-Glucuronate Losartan-N2-glucuronide / Losartan-M7 (LSTNM7t)
   Losartan-N2-glucuronide / Losartan-M7 [extracellular space] -> Losartan-N2-glucuronide / Losartan-M7 [cytosol]
   Genes: 1154796.3.491_58.peg or 1154796.3.492_58.peg

277. beta-glucuronidase reaction product export Losartan (LSTNte)
   Losartan [cytosol] -> Losartan [extracellular space]

278. L-lysine reversible transport via proton symport (LYSt2r)
   proton [extracellular space] + L-lysine [extracellular space] <-> proton [cytosol] + L-lysine [cytosol]
   Genes: 1154796.3.1032_25.peg

279. L-Lactate Reversible Transport via Proton Symport (L_LACt2r)
   proton [extracellular space] + L-lactate [extracellular space] <-> proton [cytosol] + L-lactate [cytosol]

280. maltohexaose transport via ABC system (MALTHXabc)
   ATP [cytosol] + Water [cytosol] + Maltohexaose [extracellular space] -> ADP [cytosol] + proton [cytosol] + Maltohexaose [cytosol] + hydrogenphosphate [cytosol]
   Genes: SAG0038_RS119575 or SAG0038_RS119570 or SAG0038_RS119580

281. Maltotriose transport via ABC system (MALTTRabc), EC 3.6.3
   ATP [cytosol] + Water [cytosol] + maltotriose [extracellular space] -> ADP [cytosol] + proton [cytosol] + maltotriose [cytosol] + hydrogenphosphate [cytosol]
   Genes: SAG0038_RS119570 and SAG0038_RS119580 and SAG0038_RS119575 and unknown gene

282. maltose transport via ABC system (MALTabc), EC 3.6.3.19
   ATP [cytosol] + Water [cytosol] + Maltose [extracellular space] -> ADP [cytosol] + proton [cytosol] + Maltose [cytosol] + hydrogenphosphate [cytosol]
   Genes: SAG0038_RS115725 or (SAG0038_RS119575 and SAG0038_RS119580 and SAG0038_RS119570)

283. maltose transport via PEP:Pyr PTS (MALTpts)
   Maltose [extracellular space] + Phosphoenolpyruvate [cytosol] -> Maltose 6-phosphate [cytosol] + Pyruvate [cytosol]
   Genes: unknown gene and SAG0038_RS115565 and SAG0038_RS118375 and SAG0038_RS115565

284. D-mannose transport via PEP:Pyr PTS (MANpts)
   D-Mannose [extracellular space] + Phosphoenolpyruvate [cytosol] -> D-Mannose 6-phosphate [cytosol] + Pyruvate [cytosol]
   Genes: (SAG0038_RS115615 or SAG0038_RS117475) or (unknown gene and SAG0038_RS117465 and SAG0038_RS118375 and SAG0038_RS117465 and SAG0038_RS117470)

285. transport of D-Glucuronate Midazolam-glucuronide (MDZGLCt)
   Midazolam-Glucuronide [extracellular space] -> Midazolam-Glucuronide [cytosol]
   Genes: 1154796.3.491_58.peg or 1154796.3.492_58.peg

286. transport of D-Glucuronate Midazolam Glucuronide (MDZ_GLCt)
   Midazolam Glucuronide [extracellular space] -> Midazolam Glucuronide [cytosol]
   Genes: 1154796.3.491_58.peg or 1154796.3.492_58.peg

287. beta-glucuronidase reaction product export Midazolam (MDZte)
   Midazolam [cytosol] -> Midazolam [extracellular space]

288. L-methionyl-L-alanine transport via ABC system (METALAabc)
   ATP [cytosol] + Water [cytosol] + L-methionyl-L-alanine [extracellular space] -> ADP [cytosol] + proton [cytosol] + L-methionyl-L-alanine [cytosol] + hydrogenphosphate [cytosol]
   Genes: SAG0038_RS116270 or (SAG0038_RS116280 or SAG0038_RS120265) or (SAG0038_RS120270 or SAG0038_RS116275) or SAG0038_RS116290

289. D-methionine transport via ABC system (METDabc)
   ATP [cytosol] + Water [cytosol] + D-Methionine [extracellular space] -> ADP [cytosol] + proton [cytosol] + D-Methionine [cytosol] + hydrogenphosphate [cytosol]
   Genes: (SAG0038_RS112775 or SAG0038_RS118595 or SAG0038_RS114505) and unknown gene and (SAG0038_RS114520 or SAG0038_RS118600)

290. L-methionine S-oxide transport via ABC system (METSOX1abc)
   ATP [cytosol] + Water [cytosol] + L-Methionine Sulfoxide [extracellular space] -> ADP [cytosol] + proton [cytosol] + L-Methionine Sulfoxide [cytosol] + hydrogenphosphate [cytosol]
   Genes: (SAG0038_RS114520 or SAG0038_RS118600) and (SAG0038_RS114505 or SAG0038_RS118595 or SAG0038_RS112775) and unknown gene

291. L-methionine R-oxide transport via ABC system (METSOX2abc)
   ATP [cytosol] + Water [cytosol] + L-methionine-R-sulfoxide [extracellular space] -> ADP [cytosol] + proton [cytosol] + L-methionine-R-sulfoxide [cytosol] + hydrogenphosphate [cytosol]
   Genes: unknown gene and (SAG0038_RS112775 or SAG0038_RS114505 or SAG0038_RS118595) and (SAG0038_RS118600 or SAG0038_RS114520)

292. L-methionine transport via ABC system (METabc)
   ATP [cytosol] + Water [cytosol] + L-methionine [extracellular space] -> ADP [cytosol] + proton [cytosol] + L-methionine [cytosol] + hydrogenphosphate [cytosol]
   Genes: 1154796.3.1109_23.peg or 1154796.3.1404_28.peg or 1154796.3.1405_27.peg or 1154796.3.1406_26.peg or 1154796.3.1780_25.peg or 1154796.3.1901_23.peg or 1154796.3.569_23.peg or 1154796.3.570_24.peg or 1154796.3.571_25.peg

293. transport of D-Glucuronate Misonidazole Glucuronide (MISO_GLCt)
   Misonidazole Glucuronide [extracellular space] -> Misonidazole Glucuronide [cytosol]
   Genes: 1154796.3.491_58.peg or 1154796.3.492_58.peg

294. beta-glucuronidase reaction product export Misonidazole (MISOte)
   Misonidazole [cytosol] -> Misonidazole [extracellular space]

295. Menaquinone secretion (menaquinone 7) (MK7te)
   Menaquinone 7 [extracellular space] -> Menaquinone 7 [cytosol]

296. mannitol transport via PEP:Pyr PTS (MNLpts)
   D-Mannitol [extracellular space] + Phosphoenolpyruvate [cytosol] -> D-Mannitol 1-phosphate [cytosol] + Pyruvate [cytosol]
   Genes: SAG0038_RS118375 and unknown genes

297. manganese transport via ABC system (MNabc), EC 3.6.3.35
   ATP [cytosol] + Water [cytosol] + Mn2+ [extracellular space] -> ADP [cytosol] + proton [cytosol] + Mn2+ [cytosol] + hydrogenphosphate [cytosol]
   Genes: SAG0038_RS114995 and SAG0038_RS115000 and SAG0038_RS114990 and unknown gene

298. manganese transport in via proton symport (MNt2)
   proton [extracellular space] + Mn2+ [extracellular space] -> proton [cytosol] + Mn2+ [cytosol]
   Genes: SAG0038_RS118745 or SAG0038_RS115250

299. transport of D-Glucuronate Morphine 3-Glucuronide (MRPHN_3GLCt)
   Morphine 3-Glucuronide [extracellular space] -> Morphine 3-Glucuronide [cytosol]
   Genes: 1154796.3.491_58.peg or 1154796.3.492_58.peg

300. transport of D-Glucuronate Morphine 6-Glucuronide (MRPHN_6GLCt)
   Morphine 6-Glucuronide [extracellular space] -> Morphine 6-Glucuronide [cytosol]
   Genes: 1154796.3.491_58.peg or 1154796.3.492_58.peg

301. beta-glucuronidase reaction product export Morphine (MRPHNte)
   Morphine [cytosol] -> Morphine [extracellular space]

302. transport of D-Glucuronate Metronidazole Beta-D-Glucuronide (MTZ_GLCt)
   Metronidazole Beta-D-Glucuronide [extracellular space] -> Metronidazole Beta-D-Glucuronide [cytosol]
   Genes: 1154796.3.491_58.peg or 1154796.3.492_58.peg

303. beta-glucuronidase reaction product export Metronidazole (MTZte)
   Metronidazole [cytosol] -> Metronidazole [extracellular space]

304. Nicotinic acid transport in via ABC transporter (NACabc)
   ATP [cytosol] + Water [cytosol] + Nicotinate [extracellular space] -> ADP [cytosol] + proton [cytosol] + Nicotinate [cytosol] + hydrogenphosphate [cytosol]
   Genes: 1154796.3.1376.peg

305. Sodium Proton Antiporter (H:Na Is 1:1) (NAt3_1)
   proton [extracellular space] + Sodium [cytosol] <-> proton [cytosol] + Sodium [extracellular space]
   Genes: (SAG0038_RS112640 or SAG0038_RS115905) or (unknown gene and (SAG0038_RS112640 or SAG0038_RS115905))

306. Transport of Ammonium ion (NH4tb), EC 3.2.1.18
   Ammonium [extracellular space] <-> Ammonium [cytosol]